Glycerophospholipid metabolism in Flavobacterium psychrophilum JIP02/86
Subsystem of KBase model GCF_000064305.2, a genome-scale metabolic model of Flavobacterium psychrophilum JIP02/86. It holds 81 reactions and 8 genes.
The model file names no subsystems; reactions are grouped by the subsystem or pathway that their identifiers have in BiGG, VMH, KEGG or MetaCyc, so a group may be only a fragment of its pathway.

1. Lysophospholipase L1 (2-acylglycerophosphoethanolamine, n-C16:1) (periplasm), EC 3.1.1.5
   H2O + 1-Acyl-sn-glycero-3-phosphoethanolamine hexadec-9-enoyl <=> H+ + Glycerophosphoethanolamine + hexadecenoate  (cytosol)
   Genes: FP2443

2. Lysophospholipase L2 (2-acylglycerophosphoethanolamine, n-C12:0), EC 3.1.1.5
   H2O + 2-Acyl-sn-glycero-3-phosphoethanolamine dodecanoyl <=> H+ + Glycerophosphoethanolamine + ddca  (cytosol)
   Genes: FP2443

3. Lysophospholipase L1 (2-acylglycerophosphoethanolamine, n-C18:1) (periplasm), EC 3.1.1.5
   H2O + L-2-Lysophosphatidylethanolamine <=> H+ + Glycerophosphoethanolamine + octadecenoate  (cytosol)
   Genes: FP2443

4. Lysophospholipase L2 (2-acylglycerophosphoethanolamine, n-C16:0), EC 3.1.1.5
   H2O + 2-Acyl-sn-glycero-3-phosphoethanolamine (n-C16:0) <=> H+ + Palmitate + Glycerophosphoethanolamine  (cytosol)
   Genes: FP2443

5. Lysophospholipase L1 (2-acylglycerophosphotidate, n-C16:0) (periplasm), EC 3.1.1.5
   H2O + 1-hexadecanoyl-sn-glycerol 3-phosphate <=> 2 H+ + Glycerol-3-phosphate + Palmitate  (cytosol)
   Genes: FP2443

6. Lysophospholipase L2 (2-acylglycerophosphotidate, n-C12:0), EC 3.1.1.5
   H2O + 2-dodecanoyl-sn-glycerol 3-phosphate <=> 2 H+ + Glycerol-3-phosphate + ddca  (cytosol)
   Genes: FP2443

7. Lysophospholipase L1 (2-acylglycerophosphotidate, n-C12:0) (periplasm), EC 3.1.1.5
   H2O + 1-dodecanoyl-sn-glycerol 3-phosphate <=> H+ + Glycerol-3-phosphate + ddca  (cytosol)
   Genes: FP2443

8. Lysophospholipase L2 (2-acylglycerophosphotidate, n-C18:1), EC 3.1.1.5
   H2O + 2-octadec-11-enoyl-sn-glycerol 3-phosphate <=> 2 H+ + Glycerol-3-phosphate + octadecenoate  (cytosol)
   Genes: FP2443

9. Lysophospholipase L1 (2-acylglycerophosphotidate, n-C18:1) (periplasm), EC 3.1.1.5
   H2O + 1-octadec-11-enoyl-sn-glycerol 3-phosphate <=> 2 H+ + Glycerol-3-phosphate + octadecenoate  (cytosol)
   Genes: FP2443

10. sn-Glycerol-3-phosphate:NADP+ 2-oxidoreductase, EC 1.1.1.94
   NADP + Glycerol-3-phosphate <=> NADPH + H+ + Glycerone-phosphate  (cytosol)
   Genes: FP0141

11. sn-Glycerol-3-phosphate:NAD+ 2-oxidoreductase, EC 1.1.1.8, 1.1.1.94
   NAD + Glycerol-3-phosphate <=> NADH + H+ + Glycerone-phosphate  (cytosol)
   Genes: FP0141

12. Lysophospholipase L2 (2-acylglycerophosphotidate, n-C18:0), EC 3.1.1.5
   H2O + 2-octadecanoyl-sn-glycerol 3-phosphate <=> 2 H+ + Glycerol-3-phosphate + ocdca  (cytosol)
   Genes: FP2443

13. Lysophospholipase L1 (2-acylglycerophosphotidate, n-C18:0) (periplasm), EC 3.1.1.5
   H2O + 1-octadecanoyl-sn-glycerol 3-phosphate <=> H+ + Glycerol-3-phosphate + ocdca  (cytosol)
   Genes: FP2443

14. Lysophospholipase L2 (2-acylglycerophosphotidate, n-C16:1), EC 3.1.1.5
   H2O + 2-hexadec-9-enoyl-sn-glycerol 3-phosphate <=> 2 H+ + Glycerol-3-phosphate + hexadecenoate  (cytosol)
   Genes: FP2443

15. Lysophospholipase L2 (2-acylglycerophosphotidate, n-C16:0), EC 3.1.1.5
   H2O + 2-hexadecanoyl-sn-glycerol 3-phosphate <=> 2 H+ + Glycerol-3-phosphate + Palmitate  (cytosol)
   Genes: FP2443

16. Lysophospholipase L2 (2-acylglycerophosphotidate, n-C14:0), EC 3.1.1.5
   H2O + 2-tetradecanoyl-sn-glycerol 3-phosphate <=> 2 H+ + Glycerol-3-phosphate + Myristic acid  (cytosol)
   Genes: FP2443

17. Lysophospholipase L1 (2-acylglycerophosphotidate, n-C16:1) (periplasm), EC 3.1.1.5
   H2O + 1-hexadec-9-enoyl-sn-glycerol 3-phosphate <=> 2 H+ + Glycerol-3-phosphate + hexadecenoate  (cytosol)
   Genes: FP2443

18. Lysophospholipase L1 (2-acylglycerophosphotidate, n-C14:0) (periplasm), EC 3.1.1.5
   H2O + 1-tetradecanoyl-sn-glycerol 3-phosphate <=> H+ + Glycerol-3-phosphate + Myristic acid  (cytosol)
   Genes: FP2443

19. Lysophospholipase L2 (2-acylglycerophosphoethanolamine, n-C14:0), EC 3.1.1.5
   H2O + 2-Acyl-sn-glycero-3-phosphoethanolamine tetradecanoyl <=> H+ + Glycerophosphoethanolamine + Myristic acid  (cytosol)
   Genes: FP2443

20. Lysophospholipase L2 (2-acylglycerophosphoethanolamine, n-C18:1), EC 3.1.1.5
   H2O + 2-Acyl-sn-glycero-3-phosphoethanolamine octadec-11-enoyl <=> H+ + Glycerophosphoethanolamine + octadecenoate  (cytosol)
   Genes: FP2443

21. Lysophospholipase L2 (2-acylglycerophosphoethanolamine, n-C18:0), EC 3.1.1.5
   H2O + 2-Acyl-sn-glycero-3-phosphoethanolamine (n-C18:0) <=> H+ + Glycerophosphoethanolamine + ocdca  (cytosol)
   Genes: FP2443

22. Lysophospholipase L1 (2-acylglycerophosphoethanolamine, n-C14:0) (periplasm), EC 3.1.1.5
   H2O + 1-Acyl-sn-glycero-3-phosphoethanolamine tetradecanoyl <=> H+ + Glycerophosphoethanolamine + Myristic acid  (cytosol)
   Genes: FP2443

23. Lysophospholipase L1 (2-acylglycerophosphoethanolamine, n-C12:0) (periplasm), EC 3.1.1.5
   H2O + 1-Acyl-sn-glycero-3-phosphoethanolamine dodecanoyl <=> H+ + Glycerophosphoethanolamine + ddca  (cytosol)
   Genes: FP2443

24. Lysophospholipase L1 (2-acylglycerophosphoethanolamine, n-C16:0) (periplasm), EC 3.1.1.5
   H2O + 1-Acyl-sn-glycero-3-phosphoethanolamine hexadecanoyl <=> H+ + Palmitate + Glycerophosphoethanolamine  (cytosol)
   Genes: FP2443

25. Lysophospholipase L1 (2-acylglycerophosphoglycerol, n-C16:0) (periplasm), EC 3.1.1.5
   H2O + 1-Acyl-sn-glycero-3-phosphoglycerol hexadecanoyl <=> H+ + Palmitate + Glycerophosphoglycerol  (cytosol)
   Genes: FP2443

26. Lysophospholipase L2 (2-acylglycerophosphoglycerol, n-C16:0), EC 3.1.1.5
   H2O + 2-Acyl-sn-glycero-3-phosphoglycerol hexadecanoyl <=> H+ + Palmitate + Glycerophosphoglycerol  (cytosol)
   Genes: FP2443

27. Lysophospholipase L1 (2-acylglycerophosphoglycerol, n-C16:1) (periplasm), EC 3.1.1.5
   H2O + 1-Acyl-sn-glycero-3-phosphoglycerol hexadec-9-enoyl <=> H+ + Glycerophosphoglycerol + hexadecenoate  (cytosol)
   Genes: FP2443

28. Lysophospholipase L2 (2-acylglycerophosphoglycerol, n-C12:0), EC 3.1.1.5
   H2O + 2-Acyl-sn-glycero-3-phosphoglycerol dodecanoyl <=> H+ + ddca + Glycerophosphoglycerol  (cytosol)
   Genes: FP2443

29. Lysophospholipase L1 (2-acylglycerophosphoglycerol, n-C12:0) (periplasm), EC 3.1.1.5
   H2O + 1-Acyl-sn-glycero-3-phosphoglycerol dodecanoyl <=> H+ + ddca + Glycerophosphoglycerol  (cytosol)
   Genes: FP2443

30. Lysophospholipase L1 (2-acylglycerophosphoglycerol, n-C18:0) (periplasm), EC 3.1.1.5
   H2O + 1-Acyl-sn-glycero-3-phosphoglycerol octadecanoyl <=> H+ + ocdca + Glycerophosphoglycerol  (cytosol)
   Genes: FP2443

31. Lysophospholipase L2 (2-acylglycerophosphoglycerol, n-C18:0), EC 3.1.1.5
   H2O + 2-Acyl-sn-glycero-3-phosphoglycerol octadecanoyl <=> H+ + ocdca + Glycerophosphoglycerol  (cytosol)
   Genes: FP2443

32. Lysophospholipase L1 (2-acylglycerophosphoglycerol, n-C14:1) (periplasm), EC 3.1.1.5
   H2O + 1-Acyl-sn-glycero-3-phosphoglycerol tetradec-7-enoyl <=> H+ + Glycerophosphoglycerol + tetradecenoate  (cytosol)
   Genes: FP2443

33. Lysophospholipase L2 (2-acylglycerophosphoglycerol, n-C14:0), EC 3.1.1.5
   H2O + 2-Acyl-sn-glycero-3-phosphoglycerol tetradecanoyl <=> H+ + Glycerophosphoglycerol + Myristic acid  (cytosol)
   Genes: FP2443

34. Lysophospholipase L2 (2-acylglycerophosphoglycerol, n-C18:1), EC 3.1.1.5
   H2O + 2-Acyl-sn-glycero-3-phosphoglycerol octadec-11-enoyl <=> H+ + Glycerophosphoglycerol + octadecenoate  (cytosol)
   Genes: FP2443

35. Lysophospholipase L1 (2-acylglycerophosphoglycerol, n-C14:0) (periplasm), EC 3.1.1.5
   H2O + 1-Acyl-sn-glycero-3-phosphoglycerol tetradecanoyl <=> H+ + Glycerophosphoglycerol + Myristic acid  (cytosol)
   Genes: FP2443

36. Lysophospholipase L1 (2-acylglycerophosphoglycerol, n-C18:1) (periplasm), EC 3.1.1.5
   H2O + 1-Acyl-sn-glycero-3-phosphoglycerol octadec-11-enoyl <=> H+ + Glycerophosphoglycerol + octadecenoate  (cytosol)
   Genes: FP2443

37. Lysophospholipase L2 (2-acylglycerophosphoglycerol, n-C16:1), EC 3.1.1.5
   H2O + 2-Acyl-sn-glycero-3-phosphoglycerol hexadec-9-enoyl <=> H+ + Glycerophosphoglycerol + hexadecenoate  (cytosol)
   Genes: FP2443

38. Lysophospholipase L2 (2-acylglycerophosphoethanolamine, n-C16:1), EC 3.1.1.5
   H2O + 2-Acyl-sn-glycero-3-phosphoethanolamine hexadec-9-enoyl <=> H+ + Glycerophosphoethanolamine + hexadecenoate  (cytosol)
   Genes: FP2443

39. Lysophospholipase L1 (2-acylglycerophosphoethanolamine, n-C14:1) (periplasm), EC 3.1.1.5
   H2O + 1-Acyl-sn-glycero-3-phosphoethanolamine tetradec-7-enoyl <=> H+ + Glycerophosphoethanolamine + tetradecenoate  (cytosol)
   Genes: FP2443

40. 1-tetradecanoyl-sn-glycerol 3-phosphate O-acyltransferase (n-C14:0), EC 2.3.1.51
   H+ + Myristoyl-ACP + 1-tetradecanoyl-sn-glycerol 3-phosphate => ACP + 1,2-ditetradecanoyl-sn-glycerol 3-phosphate  (cytosol)
   Genes: FP0052 and FP2246

41. CDP-diacylglycerol synthetase (n-C14:0), EC 2.7.7.41
   CTP + 1,2-ditetradecanoyl-sn-glycerol 3-phosphate <=> PPi + H+ + CDP-1,2-ditetradecanoylglycerol  (cytosol)
   Genes: FP0605

42. Phosphatidylserine syntase (n-C14:0), EC 2.7.8.8
   L-Serine + CDP-1,2-ditetradecanoylglycerol => CMP + 2 H+ + phosphatidylserine ditetradecanoyl  (cytosol)
   Genes: FP1239

43. Phosphatidylserine decarboxylase (n-C14:0), EC 4.1.1.65
   2 H+ + phosphatidylserine ditetradecanoyl <=> CO2 + phosphatidylethanolamine ditetradecanoyl  (cytosol)
   Genes: FP0606

44. diacylglycerol kinase (n-C14:0), EC 2.7.1.107
   ATP + 1,2-Diacyl-sn-glycerol ditetradecanoyl <=> ADP + 1,2-ditetradecanoyl-sn-glycerol 3-phosphate  (cytosol)
   Genes: FP1593

45. diacylglycerol kinase (n-C14:1), EC 2.7.1.107
   ATP + 1,2-Diacyl-sn-glycerol ditetradec-7-enoyl <=> ADP + 1,2-ditetradec-7-enoyl-sn-glycerol 3-phosphate  (cytosol)
   Genes: FP1593

46. CDP-diacylglycerol synthetase (n-C14:1), EC 2.7.7.41
   CTP + 1,2-ditetradec-7-enoyl-sn-glycerol 3-phosphate <=> PPi + H+ + CDP-1,2-ditetradec-7-enoylglycerol  (cytosol)
   Genes: FP0605

47. Phosphatidylserine syntase (n-C14:1), EC 2.7.8.8
   L-Serine + CDP-1,2-ditetradec-7-enoylglycerol => CMP + 2 H+ + phosphatidylserine ditetradec-7-enoyl  (cytosol)
   Genes: FP1239

48. Phosphatidylserine decarboxylase (n-C14:1), EC 4.1.1.65
   2 H+ + phosphatidylserine ditetradec-7-enoyl <=> CO2 + phosphatidylethanolamine ditetradec-7-enoyl  (cytosol)
   Genes: FP0606

49. 1-tetradecanoyl-sn-glycerol 3-phosphate O-acyltransferase (n-C12:0), EC 2.3.1.51
   H+ + Dodecanoyl-ACP + 1-dodecanoyl-sn-glycerol 3-phosphate => ACP + 1,2-didodecanoyl-sn-glycerol 3-phosphate  (cytosol)
   Genes: FP0052 and FP2246

50. CDP-diacylglycerol synthetase (n-C12:0), EC 2.7.7.41
   CTP + 1,2-didodecanoyl-sn-glycerol 3-phosphate <=> PPi + H+ + CDP-1,2-didodecanoylglycerol  (cytosol)
   Genes: FP0605

51. Phosphatidylserine syntase (n-C12:0), EC 2.7.8.8
   L-Serine + CDP-1,2-didodecanoylglycerol => CMP + 2 H+ + phosphatidylserine didodecanoyl  (cytosol)
   Genes: FP1239

52. Phosphatidylserine decarboxylase (n-C12:0), EC 4.1.1.65
   2 H+ + phosphatidylserine didodecanoyl <=> CO2 + phosphatidylethanolamine didodecanoyl  (cytosol)
   Genes: FP0606

53. diacylglycerol kinase (n-C12:0), EC 2.7.1.107
   ATP + 1,2-Diacyl-sn-glycerol didodecanoyl <=> ADP + 1,2-didodecanoyl-sn-glycerol 3-phosphate  (cytosol)
   Genes: FP1593

54. diacylglycerol kinase (n-C18:1), EC 2.7.1.107
   ATP + 1,2-Diacyl-sn-glycerol dioctadec-11-enoyl <=> ADP + 1,2-dioctadec-11-enoyl-sn-glycerol 3-phosphate  (cytosol)
   Genes: FP1593

55. CDP-diacylglycerol synthetase (n-C18:1), EC 2.7.7.41
   CTP + 1,2-dioctadec-11-enoyl-sn-glycerol 3-phosphate <=> PPi + H+ + CDP-1,2-dioctadec-11-enoylglycerol  (cytosol)
   Genes: FP0605

56. Phosphatidylserine syntase (n-C18:1), EC 2.7.8.8
   L-Serine + CDP-1,2-dioctadec-11-enoylglycerol => CMP + 2 H+ + phosphatidylserine dioctadec-11-enoyl  (cytosol)
   Genes: FP1239

57. Phosphatidylserine decarboxylase (n-C18:1), EC 4.1.1.65
   2 H+ + phosphatidylserine dioctadec-11-enoyl <=> CO2 + phosphatidylethanolamine dioctadec-11-enoyl  (cytosol)
   Genes: FP0606

58. diacylglycerol kinase (n-C16:0), EC 2.7.1.107
   ATP + 1,2-Diacyl-sn-glycerol dihexadecanoyl <=> ADP + 1,2-dihexadecanoyl-sn-glycerol 3-phosphate  (cytosol)
   Genes: FP1593

59. CDP-diacylglycerol synthetase (n-C16:0), EC 2.7.7.41
   CTP + 1,2-dihexadecanoyl-sn-glycerol 3-phosphate <=> PPi + H+ + CDP-1,2-dihexadecanoylglycerol  (cytosol)
   Genes: FP0605

60. Phosphatidylserine syntase (n-C16:0), EC 2.7.8.8
   L-Serine + CDP-1,2-dihexadecanoylglycerol => CMP + 2 H+ + phosphatidylserine dihexadecanoyl  (cytosol)
   Genes: FP1239

61. Phosphatidylserine decarboxylase (n-C16:0), EC 4.1.1.65
   2 H+ + phosphatidylserine dihexadecanoyl <=> CO2 + phosphatidylethanolamine dihexadecanoyl  (cytosol)
   Genes: FP0606

62. 1-hexadecanoyl-sn-glycerol 3-phosphate O-acyltransferase (n-C16:0), EC 2.3.1.51
   H+ + Palmitoyl-ACP + 1-hexadecanoyl-sn-glycerol 3-phosphate => ACP + 1,2-dihexadecanoyl-sn-glycerol 3-phosphate  (cytosol)
   Genes: FP0052 and FP2246

63. Lysophospholipase L1 (2-acylglycerophosphotidate, n-C14:1) (periplasm), EC 3.1.1.5
   H2O + 1-tetradec-7-enoyl-sn-glycerol 3-phosphate => 2 H+ + Glycerol-3-phosphate + tetradecenoate  (cytosol)
   Genes: FP2443

64. 1-tetradec-7-enoyl-sn-glycerol 3-phosphate O-acyltransferase (n-C14:1), EC 2.3.1.51
   H+ + Tetradecenoyl-ACP + 1-tetradec-7-enoyl-sn-glycerol 3-phosphate => ACP + 1,2-ditetradec-7-enoyl-sn-glycerol 3-phosphate  (cytosol)
   Genes: FP0052 and FP2246

65. Lysophospholipase L2 (2-acylglycerophosphoglycerol, n-C14:1), EC 3.1.1.5
   H2O + 2-Acyl-sn-glycero-3-phosphoglycerol tetradec-7-enoyl => H+ + Glycerophosphoglycerol + tetradecenoate  (cytosol)
   Genes: FP2443

66. diacylglycerol kinase (n-C18:0), EC 2.7.1.107
   ATP + 1,2-Diacyl-sn-glycerol dioctadecanoyl <=> ADP + 1,2-dioctadecanoyl-sn-glycerol 3-phosphate  (cytosol)
   Genes: FP1593

67. CDP-diacylglycerol synthetase (n-C18:0), EC 2.7.7.41
   CTP + 1,2-dioctadecanoyl-sn-glycerol 3-phosphate <=> PPi + H+ + CDP-1,2-dioctadecanoylglycerol  (cytosol)
   Genes: FP0605

68. Phosphatidylserine syntase (n-C18:0), EC 2.7.8.8
   L-Serine + CDP-1,2-dioctadecanoylglycerol => CMP + 2 H+ + phosphatidylserine dioctadecanoyl  (cytosol)
   Genes: FP1239

69. Phosphatidylserine decarboxylase (n-C18:0), EC 4.1.1.65
   2 H+ + phosphatidylserine dioctadecanoyl <=> CO2 + phosphatidylethanolamine dioctadecanoyl  (cytosol)
   Genes: FP0606

70. cardiolipin hydrolase (periplasm, n-C18:0)
   1,2-dioctadecanoyl-sn-glycerol 3-phosphate + Phosphatidylglycerol dioctadecanoyl => H2O + cardiolipin tetraoctadecanoyl  (cytosol)

71. cardiolipin synthase (periplasmic, n-C18:0)
   Glycerol + cardiolipin tetraoctadecanoyl => 2 Phosphatidylglycerol dioctadecanoyl  (cytosol)

72. 1-octadec-7-enoyl-sn-glycerol 3-phosphate O-acyltransferase (n-C18:1), EC 2.3.1.51
   H+ + Octadecenoyl-ACP + 1-octadec-11-enoyl-sn-glycerol 3-phosphate => ACP + 1,2-dioctadec-11-enoyl-sn-glycerol 3-phosphate  (cytosol)
   Genes: FP0052 and FP2246

73. Lysophospholipase L2 (2-acylglycerophosphoethanolamine, n-C14:1), EC 3.1.1.5
   H2O + 2-Acyl-sn-glycero-3-phosphoethanolamine tetradec-7-enoyl => H+ + Glycerophosphoethanolamine + tetradecenoate  (cytosol)
   Genes: FP2443

74. 1-octadecanoyl-sn-glycerol 3-phosphate O-acyltransferase (n-C18:0), EC 2.3.1.51
   2 H+ + Octadecanoyl-ACP + 1-octadecanoyl-sn-glycerol 3-phosphate => ACP + 1,2-dioctadecanoyl-sn-glycerol 3-phosphate  (cytosol)
   Genes: FP0052 and FP2246

75. 1-hexadec-7-enoyl-sn-glycerol 3-phosphate O-acyltransferase (n-C16:1), EC 2.3.1.51
   H+ + Hexadecenoyl-ACP + 1-hexadec-9-enoyl-sn-glycerol 3-phosphate => ACP + 1,2-dihexadec-9-enoyl-sn-glycerol 3-phosphate  (cytosol)
   Genes: FP0052 and FP2246

76. CDP-diacylglycerol synthetase (n-C16:1), EC 2.7.7.41
   CTP + 1,2-dihexadec-9-enoyl-sn-glycerol 3-phosphate <=> PPi + H+ + CDP-1,2-dihexadec-9-enoylglycerol  (cytosol)
   Genes: FP0605

77. Phosphatidylserine syntase (n-C16:1), EC 2.7.8.8
   L-Serine + CDP-1,2-dihexadec-9-enoylglycerol => CMP + 2 H+ + phosphatidylserine dihexadec-9-enoyl  (cytosol)
   Genes: FP1239

78. Phosphatidylserine decarboxylase (n-C16:1), EC 4.1.1.65
   2 H+ + phosphatidylserine dihexadec-9-enoyl <=> CO2 + phosphatidylethanolamine dihexadec-9enoyl  (cytosol)
   Genes: FP0606

79. diacylglycerol kinase (n-C16:1), EC 2.7.1.107
   ATP + 1,2-Diacyl-sn-glycerol dihexadec-9-enoyl <=> ADP + 1,2-dihexadec-9-enoyl-sn-glycerol 3-phosphate  (cytosol)
   Genes: FP1593

80. Lysophospholipase L1 (2-acylglycerophosphoethanolamine, n-C18:0) (periplasm), EC 3.1.1.5
   H2O + H+ + L-2-Lysophosphatidylethanolamine => Glycerophosphoethanolamine + ocdca  (cytosol)
   Genes: FP2443

81. Lysophospholipase L2 (2-acylglycerophosphotidate, n-C14:1), EC 3.1.1.5
   H2O + 2-tetradec-7-enoyl-sn-glycerol 3-phosphate => 2 H+ + Glycerol-3-phosphate + tetradecenoate  (cytosol)
   Genes: FP2443

Genes: FP2443, FP0052, FP2246, FP1593, FP0605, FP1239, FP0606, FP0141